AGORA2 Escherichia coli O32 H37 str P4: Butanoate metabolism
Organism: Escherichia coli O32 H37 str P4
9 reactions and 10 genes.

1. (S)-3-Hydroxybutanoyl-coa[c] 3-epimerase (3HBCOAE), EC 5.1.2.3
   (S)-3-hydroxybutanoyl-CoA(4-) ⇌ (R)-3-hydroxybutanoyl-CoA(4-)  (cytosol)
   Genes: UWO_RS05395 or UWO_RS16720

2. Acetyl-CoA:acetoacetyl-CoA transferase, reversible (ACACCTr), EC 2.8.3.8
   Acetoacetyl-CoA + Acetate ⇌ Acetoacetate + Acetyl-CoA  (cytosol)
   Genes: (UWO_RS17880 or UWO_RS17310) and (UWO_RS17315 or UWO_RS17880)

3. (R)-3-Hydroxybutanoate:NAD+ oxidoreductase (BDH), EC 1.1.1.30
   (R)-3-hydroxybutyrate + NAD+ ⇌ Acetoacetate + H+ + NADH  (cytosol)
   Genes: UWO_RS03375

4. Acetyl-CoA:butyrate-CoA transferase, reversible (BUTCTr), EC 2.8.3.8
   Acetate + Butanoyl-CoA ⇌ Acetyl-CoA + Butyrate  (cytosol)
   Genes: (UWO_RS17880 or UWO_RS17310) and (UWO_RS17315 or UWO_RS17880)

5. glutaryl-CoA dehydrogenase (GLUTCOADH2), EC 1.3.8.6
   FAD + glutaryl-CoA(5-) + H+ → crotonoyl-CoA(4-) + CO2 + FADH2  (cytosol)

6. acyl-CoA dehydrogenase (butanoyl-CoA) (ACOAD1), EC 1.3.8.1
   crotonoyl-CoA(4-) + H+ + NADH ⇌ Butanoyl-CoA + NAD+  (cytosol)
   Genes: UWO_RS11430

7. malate decarboxylating oxidoreductase (decarboxylating) (MALDDH), EC 1.1.1.83
   D-Malate + NAD+ → CO2 + NADH + Pyruvate  (cytosol)
   Genes: UWO_RS22525 and UWO_RS22525

8. succinate-semialdehyde dehydrogenase (NAD), reversible (SSALxr), EC 1.2.1.16, 1.2.1.24
   H2O + NAD+ + Succinic semialdehyde ⇌ 2 H+ + NADH + Succinate  (cytosol)
   Genes: UWO_RS18690

9. succinate-semialdehyde dehydrogenase (NADP), reversible (SSALyr), EC 1.2.1.16
   H2O + NADP+ + Succinic semialdehyde ⇌ 2 H+ + NADPH + Succinate  (cytosol)
   Genes: UWO_RS02745

Genes: UWO_RS05395, UWO_RS16720, UWO_RS17880, UWO_RS17310, UWO_RS17315, UWO_RS11430, UWO_RS03375, UWO_RS22525, UWO_RS18690, UWO_RS02745